BiGGr 562_58213: Reactions with no subsystem (part 3 of 4)
Organism: Escherichia coli (genome 562.58213)
580 reactions and 248 genes.

reaction | equation | compartment | EC | gene rule | PMID
Rhamanosyl-N-acetylglucosamyl-undecaprenyl diphosphate O-acetyltransferase (LPS O16 antigen biosynthesis) | acetyl-CoA(4-) + Rhamanosyl-N-acetylglucosamyl-undecaprenyl diphosphate => O-acetyl-rhamanosyl-N-acetylglucosamyl-undecaprenyl diphosphate + coenzyme A(4-) | cytosol | - | GAP | -
Glucosyltransferase I (LPS O16 antigen biosynthesis) | O-acetyl-rhamanosyl-N-acetylglucosamyl-undecaprenyl diphosphate + UDP-alpha-D-glucose(2-) => Glucosyl-O-acetyl-rhamanosyl-N-acetylglucosamyl-undecaprenyl diphosphate + hydron + UDP(3-) | cytosol | - | GAP | -
Galactofuranosyltransferase (LPS O16 antigen biosynthesis) | Glucosyl-O-acetyl-rhamanosyl-N-acetylglucosamyl-undecaprenyl diphosphate + UDP-alpha-D-galactofuranose(2-) => Galactofuranosyl-glucosyl-O-acetyl-rhamanosyl-N-acetylglucosamyl-undecaprenyl diphosphate + hydron + UDP(3-) | cytosol | - | GAP | -
Glucosyltransferase II (LPS O16 antigen biosynthesis) | Galactofuranosyl-glucosyl-O-acetyl-rhamanosyl-N-acetylglucosamyl-undecaprenyl diphosphate + UDP-alpha-D-glucose(2-) => hydron + O16 antigen undecaprenyl diphosphate + UDP(3-) | cytosol | - | - | -
Poly-?-1,6-N-acetyl-D-glucosamine synthase | Poly-?-1,6-N-acetyl-D-glucosamine + UDP(3-) <=> UDP-N-acetyl-alpha-D-glucosamine(2-) | cytosol | - | KAMOBLFA_02737 and KAMOBLFA_02736 | -
Acylphosphatase (C14:0) | H2O + Tetradecanoyl-phosphate (n-C14:0) => 2 hydron + phosphate + tetradecanoate | cytosol | - | KAMOBLFA_02779 | -
2-acyl-glycerophospho-ethanolamine acyltransferase (n-C14:0) | PE(0:0/14:0) + ATP(4-) + tetradecanoate => adenosine 5'-monophosphate(2-) + Phosphatidylethanolamine (ditetradecanoyl, n-C14:0) + diphosphate(3-) | cytosol | - | KAMOBLFA_00911 | -
2-acyl-glycerophospho-glycerol acyltransferase (n-C14:0) | 2-Acyl-sn-glycero-3-phosphoglycerol (n-C14:0) + ATP(4-) + tetradecanoate => adenosine 5'-monophosphate(2-) + Phosphatidylglycerol (ditetradecanoyl, n-C14:0) + diphosphate(3-) | cytosol | - | KAMOBLFA_00911 | -
Lysophospholipase L2 (acyltransferase, 2-acyl-glycerophosphoglycerol, n-C14:0) | 2-Acyl-sn-glycero-3-phosphoglycerol (n-C14:0) + Phosphatidylglycerol (ditetradecanoyl, n-C14:0) => Acyl phosphatidylglycerol (n-C14:0) + sn-glycero-3-phosphoglycerol(1-) | cytosol | - | KAMOBLFA_04374 | -
Lysophospholipase L2 (acyltransferase, 2-acyl-glycerophosphoethanolamine, n-C14:0) | PE(0:0/14:0) + Phosphatidylglycerol (ditetradecanoyl, n-C14:0) => Acyl phosphatidylglycerol (n-C14:0) + glycerophosphatidylethanolamine | cytosol | - | KAMOBLFA_04374 | -
SUF Cysteine desulfuration | L-cysteine zwitterion + SufSE sulfur acceptor complex => L-alanine + SufSE with bound sulfur | cytosol | - | KAMOBLFA_02101 and KAMOBLFA_02102 | -
Ferrichrome reductase | FADH2(2-) + 2 Ferrichrome => FAD + 2 iron(2+) + 2 Ferrichrome minus Fe(III) + 2 hydron | cytosol | - | - | -
Aerobactin reductase | 2 Aerobactin + FADH2(2-) => 2 aerobactinate(3-) + FAD + 2 iron(2+) + 2 hydron | cytosol | - | - | -
Ferroxamine reductase | FADH2(2-) + 2 Generic ferrioxamine-Fe-III => FAD + 2 iron(2+) + 2 Ferroxamine minus Fe(3) + 2 hydron | cytosol | - | KAMOBLFA_03724 | -
Fe(III)hydroxamate reductase | FADH2(2-) + 2 Fe(III)hydroxamate => FAD + 2 iron(2+) + 2 Fe(III)hydoxamate, unloaded + 2 hydron | cytosol | - | - | -
Coprogen(Fe(III)) reductase | 2 Coprogen + FADH2(2-) => 2 Coprogen unloaded (no Fe(III)) + FAD + 2 iron(2+) + 2 hydron | cytosol | - | - | -
Acyl-CoA dehydrogenase (hexadecanoyl-CoA) | FAD + palmitoyl-CoA(4-) <=> FADH2(2-) + (E)-hexadec-2-enoyl-CoA(4-) | cytosol | - | KAMOBLFA_03448 | -
Acyl-CoA dehydrogenase (octadecanoyl-CoA) | FAD + stearoyl-CoA(4-) <=> FADH2(2-) + trans-2-octadecenoyl-CoA(4-) | cytosol | - | KAMOBLFA_03448 | -
Acyl-CoA dehydrogenase (dodecanoyl-CoA) | lauroyl-CoA(4-) + FAD <=> trans-dodec-2-enoyl-CoA(4-) + FADH2(2-) | cytosol | - | KAMOBLFA_03448 | -
Acyl-CoA dehydrogenase (octanoyl-CoA) | FAD + octanoyl-CoA(4-) <=> FADH2(2-) + trans-oct-2-enoyl-CoA(4-) | cytosol | - | KAMOBLFA_03448 | -
Acyl-CoA dehydrogenase (hexanoyl-CoA) | FAD + hexanoyl-CoA(4-) <=> FADH2(2-) + trans-hex-2-enoyl-CoA(4-) | cytosol | - | KAMOBLFA_03448 | -
Acyl-CoA dehydrogenase (decanoyl-CoA) | decanoyl-CoA(4-) + FAD <=> trans-dec-2-enoyl-CoA(4-) + FADH2(2-) | cytosol | - | KAMOBLFA_03448 | -
Acyl-CoA dehydrogenase (tetradecanoyl-CoA) | FAD + myristoyl-CoA(4-) <=> FADH2(2-) + trans-tetradec-2-enoyl-CoA(4-) | cytosol | - | KAMOBLFA_03448 | -
Acyl-CoA dehydrogenase (butanoyl-CoA) | crotonoyl-CoA(4-) + FADH2(2-) => butyryl-CoA(4-) + FAD | cytosol | - | KAMOBLFA_02086 | -
Acyl-CoA dehydrogenase (butanoyl-CoA) | butyryl-CoA(4-) + FAD => crotonoyl-CoA(4-) + FADH2(2-) | cytosol | - | KAMOBLFA_03448 | -
Acylphosphatase (C18:0) | H2O + Octadecanoyl-phosphate (n-C18:0) => 2 hydron + octadecanoate + phosphate | cytosol | - | KAMOBLFA_02779 | -
2-acyl-glycerophospho-glycerol acyltransferase (n-C18:0) | 2-Acyl-sn-glycero-3-phosphoglycerol (n-C18:0) + ATP(4-) + octadecanoate => adenosine 5'-monophosphate(2-) + Phosphatidylglycerol (dioctadecanoyl, n-C18:0) + diphosphate(3-) | cytosol | - | KAMOBLFA_00911 | -
Phosphatidylglycerol synthase (n-C14:1) | CDP-1,2-ditetradec-7-enoylglycerol + sn-glycerol 3-phosphate(2-) => cytidine 5'-monophosphate(2-) + hydron + Phosphatidylglycerophosphate (ditetradec-7-enoyl, n-C14:1) | cytosol | - | KAMOBLFA_01877 | -
Phosphatidylglycerol phosphate phosphatase (n-C14:1) | H2O + Phosphatidylglycerophosphate (ditetradec-7-enoyl, n-C14:1) => Phosphatidylglycerol (ditetradec-7-enoyl, n-C14:1) + phosphate | cytosol | - | KAMOBLFA_03289 or KAMOBLFA_02396 | -
Phosphatidylserine syntase (n-C14:1) | CDP-1,2-ditetradec-7-enoylglycerol + L-serine => cytidine 5'-monophosphate(2-) + hydron + Phosphatidylserine (ditetradec-7-enoyl, n-C14:1) | cytosol | - | KAMOBLFA_01179 | -
Phosphatidylserine syntase (n-C18:0) | CDP-1,2-dioctadecanoylglycerol + L-serine => cytidine 5'-monophosphate(2-) + hydron + Phosphatidylserine (dioctadecanoyl, n-C18:0) | cytosol | - | KAMOBLFA_01179 | -
CDP-Diacylglycerol pyrophostatase (n-C18:0) | CDP-1,2-dioctadecanoylglycerol + H2O => cytidine 5'-monophosphate(2-) + 2 hydron + 1,2-dioctadecanoyl-sn-glycerol 3-phosphate | cytosol | - | KAMOBLFA_04260 | -
Phosphatidate phosphatase (n-C18:0) | H2O + 1,2-dioctadecanoyl-sn-glycerol 3-phosphate => 1,2-dioctadecanoyl-sn-glycerol + phosphate | cytosol | - | KAMOBLFA_02396 | -
Diacylglycerol kinase (n-C18:0) | 1,2-dioctadecanoyl-sn-glycerol + ATP(4-) => ADP(3-) + hydron + 1,2-dioctadecanoyl-sn-glycerol 3-phosphate | cytosol | - | KAMOBLFA_04121 | -
CDP-Diacylglycerol pyrophostatase (n-C14:0) | CDP-1,2-ditetradecanoylglycerol + H2O => cytidine 5'-monophosphate(2-) + 2 hydron + 1,2-dimyrsitoylphosphatidate(2-) | cytosol | - | KAMOBLFA_04260 | -
Phosphatidylglycerol synthase (n-C14:0) | CDP-1,2-ditetradecanoylglycerol + sn-glycerol 3-phosphate(2-) => cytidine 5'-monophosphate(2-) + hydron + Phosphatidylglycerophosphate (ditetradecanoyl, n-C14:0) | cytosol | - | KAMOBLFA_01877 | -
Phosphatidylglycerol phosphate phosphatase (n-C14:0) | H2O + Phosphatidylglycerophosphate (ditetradecanoyl, n-C14:0) => Phosphatidylglycerol (ditetradecanoyl, n-C14:0) + phosphate | cytosol | - | KAMOBLFA_03289 or KAMOBLFA_02396 | -
Lipid A disaccaride synthase | lipid X(2-) + UDP-2,3-bis(3-hydroxytetradecanoyl)glucosamine => hydron + 2,3,2',3'-tetrakis(3-hydroxytetradecanoyl)-alpha-D-glucosaminyl-1,6-beta-D-glucosamine 1-phosphate(2-) + UDP(3-) | cytosol | - | KAMOBLFA_03507 | -
3-hydroxyacyl-[acyl-carrier-protein] dehydratase (n-C14:0) | (R)-3-Hydroxytetradecanoyl-[acyl-carrier protein] => H2O + Trans-Tetradec-2-enoyl-[acyl-carrier protein] | cytosol | - | KAMOBLFA_02793 or KAMOBLFA_03509 | -
Phosphatidylglycerol synthase (n-C18:1) | CDP-1,2-dioctadec-11-enoylglycerol + sn-glycerol 3-phosphate(2-) => cytidine 5'-monophosphate(2-) + hydron + Phosphatidylglycerophosphate (dioctadec-11-enoyl, n-C18:1) | cytosol | - | KAMOBLFA_01877 | -
Phosphatidylglycerol phosphate phosphatase (n-C18:1) | H2O + Phosphatidylglycerophosphate (dioctadec-11-enoyl, n-C18:1) => Phosphatidylglycerol (dioctadec-11-enoyl, n-C18:1) + phosphate | cytosol | - | KAMOBLFA_02396 or KAMOBLFA_03289 | -
Lysophospholipase L2 (acyltransferase, 2-acyl-glycerophosphoglycerol, n-C18:1) | 2-Acyl-sn-glycero-3-phosphoglycerol (n-C18:1) + Phosphatidylglycerol (dioctadec-11-enoyl, n-C18:1) => Acyl phosphatidylglycerol (n-C18:1) + sn-glycero-3-phosphoglycerol(1-) | cytosol | - | KAMOBLFA_04374 | -
Lysophospholipase L2 (acyltransferase, 2-acyl-glycerophosphoethanolamine, n-C18:1) | 2-Acyl-sn-glycero-3-phosphoethanolamine (n-C18:1) + Phosphatidylglycerol (dioctadec-11-enoyl, n-C18:1) => Acyl phosphatidylglycerol (n-C18:1) + glycerophosphatidylethanolamine | cytosol | - | KAMOBLFA_04374 | -
Cyclopropane fatty acid synthase (Phosphatidylglycerol, n-C18:0) | 2 (S)-S-adenosyl-L-methionine + Phosphatidylglycerol (dioctadec-11-enoyl, n-C18:1) => 2 S-adenosyl-L-homocysteine zwitterion + Cyclopropane phosphatidylglycerol (dioctadec-11,12-cyclo-anoyl, n-C18:0 cyclo) + 2 hydron | cytosol | - | KAMOBLFA_02120 | -
Phosphatidylserine syntase (n-C18:1) | CDP-1,2-dioctadec-11-enoylglycerol + L-serine => cytidine 5'-monophosphate(2-) + hydron + Phosphatidylserine (dioctadec-11-enoyl, n-C18:1) | cytosol | - | KAMOBLFA_01179 | -
Ribonucleoside-diphosphate reductase (GDP) (glutaredoxin) | GDP(3-) + Glutaredoxin (reduced) => dGDP(3-) + Glutaredoxin (oxidized) + H2O | cytosol | - | (KAMOBLFA_02889 and KAMOBLFA_01097 and KAMOBLFA_01096) or (KAMOBLFA_01097 and KAMOBLFA_01096 and KAMOBLFA_02636) or (KAMOBLFA_01097 and KAMOBLFA_01096 and KAMOBLFA_02128) or (KAMOBLFA_01097 and KAMOBLFA_01096 and KAMOBLFA_00096) | -
Phosphatidylserine syntase (n-C16:1) | CDP-1,2-dihexadec-9-enoylglycerol + L-serine => cytidine 5'-monophosphate(2-) + hydron + Phosphatidylserine (dihexadec-9-enoyl, n-C16:1) | cytosol | - | KAMOBLFA_01179 | -
Phosphatidylglycerol synthase (n-C16:1) | CDP-1,2-dihexadec-9-enoylglycerol + sn-glycerol 3-phosphate(2-) => cytidine 5'-monophosphate(2-) + hydron + Phosphatidylglycerophosphate (dihexadec-9-enoyl, n-C16:1) | cytosol | - | KAMOBLFA_01877 | -
Phosphatidylglycerol phosphate phosphatase (n-C16:1) | H2O + Phosphatidylglycerophosphate (dihexadec-9-enoyl, n-C16:1) => Phosphatidylglycerol (dihexadec-9-enoyl, n-C16:1) + phosphate | cytosol | - | KAMOBLFA_03289 or KAMOBLFA_02396 | -
FMNH2-dependent monooxygenase (butanesulfonate) | butane-1-sulfonate + FMNH2(2-) + dioxygen => butanal + FMN + H2O + hydron + sulfite | cytosol | - | KAMOBLFA_02805 | -
Fe(III)hydroxamate reductase | 2 Fe(III)hydroxamate + FMNH2(2-) => 2 iron(2+) + 2 Fe(III)hydoxamate, unloaded + FMN + 2 hydron | cytosol | - | - | -
FMNH2-dependent monooxygenase (sulfoacetate) | FMNH2(2-) + dioxygen + sulfonatoacetate => FMN + glyoxylate + H2O + hydron + sulfite | cytosol | - | KAMOBLFA_02805 | -
Ferrichrome reductase | 2 Ferrichrome + FMNH2(2-) => 2 iron(2+) + 2 Ferrichrome minus Fe(III) + FMN + 2 hydron | cytosol | - | - | -
Aerobactin reductase | 2 Aerobactin + FMNH2(2-) => 2 aerobactinate(3-) + 2 iron(2+) + FMN + 2 hydron | cytosol | - | - | -
Ferroxamine reductase | 2 Generic ferrioxamine-Fe-III + FMNH2(2-) => 2 iron(2+) + 2 Ferroxamine minus Fe(3) + FMN + 2 hydron | cytosol | - | KAMOBLFA_03724 | -
Fe-enterobactin reduction (Fe(III)-unloading) | 2 Fe-enterobactin + FMNH2(2-) => 2 enterobactin + 2 iron(2+) + FMN + 2 hydron | cytosol | - | - | -
FMNH2-dependent monooxygenase (methanesulfonate) | FMNH2(2-) + methanesulfonate + dioxygen => formaldehyde + FMN + H2O + hydron + sulfite | cytosol | - | KAMOBLFA_02805 | -
Coprogen(Fe(III)) reductase | 2 Coprogen + FMNH2(2-) => 2 Coprogen unloaded (no Fe(III)) + 2 iron(2+) + FMN + 2 hydron | cytosol | - | - | -
Dihydroneopterin aldolase reversible | Dihydroneopterin <=> 2-amino-6-(hydroxymethyl)-7,8-dihydropteridin-4-ol + (Z)-1,2-ethenediol | cytosol | - | KAMOBLFA_00654 | -
CDP-Diacylglycerol pyrophostatase (n-C12:0) | CDP-1,2-didodecanoylglycerol + H2O => cytidine 5'-monophosphate(2-) + 2 hydron + 1,2-didodecanoyl-sn-glycerol 3-phosphate | cytosol | - | KAMOBLFA_04260 | -
Phosphatidylserine syntase (n-C12:0) | CDP-1,2-didodecanoylglycerol + L-serine => cytidine 5'-monophosphate(2-) + hydron + Phosphatidylserine (didodecanoyl, n-C12:0) | cytosol | - | KAMOBLFA_01179 | -
Acyl-phosphate:glycerol-3-phosphate acyltransferase (C18:1) | sn-glycerol 3-phosphate(2-) + Octadecanoyl-phosphate (n-C18:1) => 1-octadec-11-enoyl-sn-glycerol 3-phosphate + hydron + phosphate | cytosol | - | KAMOBLFA_00653 | -
Acylphosphatase (C18:1) | H2O + Octadecanoyl-phosphate (n-C18:1) => 2 hydron + oleate + phosphate | cytosol | - | KAMOBLFA_02779 | -
2-acyl-glycerophospho-glycerol acyltransferase (n-C18:1) | 2-Acyl-sn-glycero-3-phosphoglycerol (n-C18:1) + ATP(4-) + oleate => adenosine 5'-monophosphate(2-) + Phosphatidylglycerol (dioctadec-11-enoyl, n-C18:1) + diphosphate(3-) | cytosol | - | KAMOBLFA_00911 | -
2-acyl-glycerophospho-ethanolamine acyltransferase (n-C18:1) | 2-Acyl-sn-glycero-3-phosphoethanolamine (n-C18:1) + ATP(4-) + oleate => adenosine 5'-monophosphate(2-) + Phosphatidylethanolamine (dioctadec-11-enoyl, n-C18:1) + diphosphate(3-) | cytosol | - | KAMOBLFA_00911 | -
L-methionine-S-oxide reductase | L-methionine (S)-S-oxide + Reduced thioredoxin => H2O + L-methionine + Oxidized thioredoxin | cytosol | - | (KAMOBLFA_01182 and KAMOBLFA_03876) or (KAMOBLFA_04420 and KAMOBLFA_03876) or (KAMOBLFA_00152 and KAMOBLFA_01182) or (KAMOBLFA_00152 and KAMOBLFA_04420) | -
L-methionine-R-sulfoxide reductase | L-methionine (R)-S-oxide + Reduced thioredoxin => H2O + L-methionine + Oxidized thioredoxin | cytosol | - | (KAMOBLFA_01182 and KAMOBLFA_02001) or (KAMOBLFA_04420 and KAMOBLFA_02001) or (KAMOBLFA_01954 and KAMOBLFA_04420) or (KAMOBLFA_01954 and KAMOBLFA_01182) | -
Ribonucleoside-diphosphate reductase (GDP) | GDP(3-) + Reduced thioredoxin => dGDP(3-) + H2O + Oxidized thioredoxin | cytosol | - | (KAMOBLFA_04420 and KAMOBLFA_01489 and KAMOBLFA_01488) or (KAMOBLFA_01182 and KAMOBLFA_01489 and KAMOBLFA_01488) | -
Hydrogen peroxide reductase (thioredoxin) | hydrogen peroxide + Reduced thioredoxin => 2 H2O + Oxidized thioredoxin | cytosol | - | (KAMOBLFA_04420 and KAMOBLFA_01270) or KAMOBLFA_02070 or (KAMOBLFA_01182 and KAMOBLFA_01270) | -
DsbD reductase | Fused thiol:disulfide interchange protein (oxidized) + Reduced thioredoxin => Fused thiol:disulfide interchange protein (reduced) + Oxidized thioredoxin | cytosol | - | (KAMOBLFA_01182 and KAMOBLFA_03965) or (KAMOBLFA_04420 and KAMOBLFA_03965) | -
Heme O synthase | 2-trans,6-trans-farnesyl diphosphate(3-) + H2O + ferroheme b(2-) => ferroheme o(2-) + diphosphate(3-) | cytosol | - | KAMOBLFA_03279 | -
isochorismate synthase | chorismate(2-) => isochorismate(2-) | cytosol | - | KAMOBLFA_03148 | -
Dihydroneopterin monophosphate dephosphorylase | 7,8-dihydroneopterin 3'-phosphate(2-) + H2O => Dihydroneopterin + phosphate | cytosol | - | - | -
Dihydroneopterin epimerase | Dihydroneopterin <=> 7,8-dihydromonapterin | cytosol | - | KAMOBLFA_00654 | -
Cyanide sulfurtransferase | hydrogen cyanide + Thiosulfate => hydron + sulfite + thiocyanate | cytosol | - | KAMOBLFA_00294 or KAMOBLFA_01106 or KAMOBLFA_01237 | -
GDP-D-mannose dehydratase | GDP-alpha-D-mannose(2-) => Ecoli_panGEMs__gdpofuc_DUP1 + H2O | cytosol | - | KAMOBLFA_01676 | -
GDP-4-dehydro-6-deoxy-D-mannose epimerase | Ecoli_panGEMs__gdpofuc_DUP1 => GDP-4-dehydro-6-deoxy-alpha-D-mannose(2-) | cytosol | - | KAMOBLFA_01677 | -
glutaminase | L-glutamine + H2O => L-glutamate(1-) + ammonium | cytosol | - | KAMOBLFA_03220 or KAMOBLFA_02221 | -
DTDP-4-amino-4,6-dideoxy-D-glucose transaminase | dTDP-4-dehydro-6-deoxy-alpha-D-glucose(2-) + L-glutamate(1-) => 2-oxoglutarate(2-) + DTDP-4-amino-4,6-dideoxy-D-galactose | cytosol | - | KAMOBLFA_04411 | -
L-ascorbate 6-phosphate lactonase | L-ascorbate-6-phosphate + H2O => 3-dehydro-L-gulonate 6-phosphate + hydron | cytosol | - | KAMOBLFA_03909 | -
Phosphonate hydrogenase (periplasm) | H2O + hydrogenphosphite => dihydrogen + phosphate | periplasm | - | KAMOBLFA_03323 | -
Cyanide sulfurtransferase (periplasmic) | hydrogen cyanide + Thiosulfate => hydron + sulfite + thiocyanate | periplasm | - | KAMOBLFA_02368 | -
superoxide dismutase | 2 hydron + 2 superoxide => hydrogen peroxide + dioxygen | periplasm | 1.15.1.1 | KAMOBLFA_02135 | -
Core oligosaccharide lipid A:hexadecanoate transferase (n-C16:0) (extracellular membrane) | Core oligosaccharide lipid A + hydron + hexadecanoate => H2O + Hepta-acylated core oligosaccharide lipid A (E. coli) | extracellular space | - | KAMOBLFA_03120 | -
Lipid A:hexadecanoate transferase (n-C16:0) (extracellular membrane) | hydron + hexadecanoate + (Kdo)2-lipid A(6-) (E. coli) => H2O + Hepta-acylated KDO(2)-lipid (A) | extracellular space | - | KAMOBLFA_03120 | -
Enterobacterial common antigen polymerase (periplasm) | 2 alpha-D-FucNAc4-(1->4)-beta-D-ManNAcA-(1->4)-D-GlcNAc-undecaprenyl diphosphate(3-) => (enterobacterial common antigen)x2 undecaprenyl-diphosphate + hydron + ditrans,polycis-undecaprenyl diphosphate(3-) | periplasm | - | KAMOBLFA_04417 and KAMOBLFA_04408 | -
Enterobacterial common antigen polymerase (periplasm) | (enterobacterial common antigen)x2 undecaprenyl-diphosphate + alpha-D-FucNAc4-(1->4)-beta-D-ManNAcA-(1->4)-D-GlcNAc-undecaprenyl diphosphate(3-) => (enterobacterial common antigen)x3 undecaprenyl-diphosphate + hydron + ditrans,polycis-undecaprenyl diphosphate(3-) | periplasm | - | KAMOBLFA_04417 and KAMOBLFA_04408 | -
Enterobacterial common antigen polymerase (periplasm) | (enterobacterial common antigen)x3 undecaprenyl-diphosphate + alpha-D-FucNAc4-(1->4)-beta-D-ManNAcA-(1->4)-D-GlcNAc-undecaprenyl diphosphate(3-) => (enterobacterial common antigen)x4 undecaprenyl-diphosphate + hydron + ditrans,polycis-undecaprenyl diphosphate(3-) | periplasm | - | KAMOBLFA_04417 and KAMOBLFA_04408 | -
Enterobacterial common antigen (x4) O-antigen ligase (periplasm) | Core oligosaccharide lipid A + (enterobacterial common antigen)x4 undecaprenyl-diphosphate => (enterobacterial common antigen)x4 core oligosaccharide lipid A + hydron + ditrans,polycis-undecaprenyl diphosphate(3-) | periplasm | - | GAP | -
Lipid A core kinase (periplasm) | Core oligosaccharide lipid A + ditrans,polycis-undecaprenyl diphosphate(3-) => Core oligosaccharide lipid A diphosphate + ditrans,polycis-undecaprenyl phosphate(2-) | periplasm | - | KAMOBLFA_01549 | -
Fe(III)hydroxamate reductase | 2 Fe(III)hydroxamate + 1,5-dihydroriboflavin => 2 iron(2+) + 2 Fe(III)hydoxamate, unloaded + 2 hydron + riboflavin | cytosol | - | - | -
Fe-enterobactin reduction (Fe(III)-unloading) | 2 Fe-enterobactin + 1,5-dihydroriboflavin => 2 enterobactin + 2 iron(2+) + 2 hydron + riboflavin | cytosol | - | - | -
4-amino-4-deoxy-L-arabinotransferase (LPS lipid A modification, periplasmic face of membrane)) | Core oligosaccharide lipid A + Undecaprenyl phosphate-4-amino-4-deoxy-L-arabinose => 4-Amino-4-deoxy-L-arabinose modified core oligosaccharide lipid A + ditrans,polycis-undecaprenyl phosphate(2-) | periplasm | - | KAMOBLFA_01466 | -
N-Acetyl-D-glucosamine(anhydrous)N-Acetylmuramyl-tetrapeptide amidase | N-Acetyl-D-glucosamine(anhydrous)N-Acetylmuramyl-tetrapeptide + H2O => L-alanine-D-glutamate-meso-2,6-diaminoheptanedioate-D-alanine + N-Acetyl-D-glucosamine(anhydrous)N-Acetylmuramic acid | cytosol | - | KAMOBLFA_03578 | -
Tetrapeptide L,D-carboxypeptidase | L-alanine-D-glutamate-meso-2,6-diaminoheptanedioate-D-alanine + H2O => L-alanine-D-glutamate-meso-2,6-diaminoheptanedioate + D-alanine | cytosol | - | KAMOBLFA_02491 | -
L-alanyl-gamma-D-glutamyl-meso-diaminopimelate hydrolase | L-alanine-D-glutamate-meso-2,6-diaminoheptanedioate + H2O => meso-2,6-diaminopimelic acid dizwitterion + L-alanyl-D-glutamate(1-) | cytosol | - | KAMOBLFA_02349 | -
UDP-N-acetylmuramate:L-alanyl-gamma-D-glutamyl-meso-diaminopimelate ligase | L-alanine-D-glutamate-meso-2,6-diaminoheptanedioate + ATP(4-) + UDP-N-acetyl-alpha-D-muramate(3-) => ADP(3-) + hydron + phosphate + UDP-N-acetyl-alpha-D-muramoyl-L-alanyl-D-gamma-glutamyl-meso-2,6-diaminoheptanedioate(4-) | cytosol | - | KAMOBLFA_03865 | -
D-Amino acid dehydrogenase | D-alanine + FAD + H2O => FADH2(2-) + ammonium + pyruvate | cytosol | - | KAMOBLFA_02494 | -
UDP-N-acetylmuramate:L-alanyl-gamma-D-glutamyl-meso-diaminopimelate-D-alanine ligase | L-alanine-D-glutamate-meso-2,6-diaminoheptanedioate-D-alanine + ATP(4-) + UDP-N-acetyl-alpha-D-muramate(3-) => ADP(3-) + hydron + phosphate + UDP-N-acetylmuramoyl-L-alanyl-D-gamma-glutamyl-meso-2,6-diaminopimelate-D-alanine | cytosol | - | KAMOBLFA_03865 | -
UDP-N-acetylmuramoyl-L-alanyl-D-gamma-glutamyl-meso-2,6-diaminopimelate-D-alanine L,D-carboxypeptidase | H2O + UDP-N-acetylmuramoyl-L-alanyl-D-gamma-glutamyl-meso-2,6-diaminopimelate-D-alanine => D-alanine + UDP-N-acetyl-alpha-D-muramoyl-L-alanyl-D-gamma-glutamyl-meso-2,6-diaminoheptanedioate(4-) | cytosol | - | KAMOBLFA_02491 | -
N-Acetyl-D-glucosamine(anhydrous)N-Acetylmuramyl beta -1,4-N-acetylglucosaminidase | N-Acetyl-D-glucosamine(anhydrous)N-Acetylmuramic acid + H2O => N-acetyl-D-glucosamine + 1,6-anhydro-N-acetyl-beta-muramate | cytosol | - | KAMOBLFA_02594 | -
2,3-diaminopropionate amonnia lyase | 2,3-diaminopropionate + H2O => 2 ammonium + pyruvate | cytosol | - | KAMOBLFA_00894 | -
Aerobactin reductase | 2 Aerobactin + 1,5-dihydroriboflavin => 2 aerobactinate(3-) + 2 iron(2+) + 2 hydron + riboflavin | cytosol | - | - | -
Ferroxamine reductase | 2 Generic ferrioxamine-Fe-III + 1,5-dihydroriboflavin => 2 iron(2+) + 2 Ferroxamine minus Fe(3) + 2 hydron + riboflavin | cytosol | - | KAMOBLFA_03724 | -
Ferrichrome reductase | 2 Ferrichrome + 1,5-dihydroriboflavin => 2 iron(2+) + 2 Ferrichrome minus Fe(III) + 2 hydron + riboflavin | cytosol | - | - | -
Coprogen(Fe(III)) reductase | 2 Coprogen + 1,5-dihydroriboflavin => 2 Coprogen unloaded (no Fe(III)) + 2 iron(2+) + 2 hydron + riboflavin | cytosol | - | - | -
Alpha-amylase | 1,4-alpha-D-glucan => Maltohexaose | cytosol | - | KAMOBLFA_01862 | -
Alpha-amylase (periplasm) | 1,4-alpha-D-glucan => Maltohexaose | periplasm | - | KAMOBLFA_00132 | -
N-Acetyl-D-glucosamine(anhydrous)N-Acetylmuramyl-tetrapeptide L,D-carboxypeptidase | N-Acetyl-D-glucosamine(anhydrous)N-Acetylmuramyl-tetrapeptide + H2O => D-alanine + N-Acetyl-D-glucosamine(anhydrous)N-Acetylmuramyl-tripeptide | cytosol | - | KAMOBLFA_02491 | -
N-Acetyl-D-glucosamine(anhydrous)N-Acetylmuramyl-tripeptide amidase | N-Acetyl-D-glucosamine(anhydrous)N-Acetylmuramyl-tripeptide + H2O => L-alanine-D-glutamate-meso-2,6-diaminoheptanedioate + N-Acetyl-D-glucosamine(anhydrous)N-Acetylmuramic acid | cytosol | - | KAMOBLFA_03578 | -
N-Acetyl-D-glucosamine(anhydrous)N-Acetylmuramyl-tripeptide beta -1,4-N-acetylglucosaminidase | N-Acetyl-D-glucosamine(anhydrous)N-Acetylmuramyl-tripeptide + H2O => N-acetyl-D-glucosamine + 1,6-anhydrous-N-Acetylmuramyl-tripeptide | cytosol | - | KAMOBLFA_02594 | -
Anhydrous-N-Acetylmuramyl-tripeptide amidase | 1,6-anhydrous-N-Acetylmuramyl-tripeptide + H2O => L-alanine-D-glutamate-meso-2,6-diaminoheptanedioate + 1,6-anhydro-N-acetyl-beta-muramate | cytosol | - | KAMOBLFA_03578 | -
Selenophosphate synthase | ATP(4-) + H2O + selanide => adenosine 5'-monophosphate(2-) + phosphate + Selenophosphate | cytosol | - | KAMOBLFA_02015 | -
selenophosphate:O-phospho-L-seryl-tRNASec selenium transferase | Ecoli_panGEMs__C16638 + H2O + Selenophosphate => 2 phosphate + Ecoli_panGEMs__sectrna | cytosol | - | KAMOBLFA_00115 | -
Undecaprenyl phosphate-L-Ara4FN transferase | ditrans,polycis-undecaprenyl phosphate(2-) + UDP-4-deoxy-4-formamido-beta-L-arabinopyranose(2-) => Undecaprenyl phosphate-4-amino-4-formyl-L-arabinose + UDP(3-) | cytosol | - | KAMOBLFA_01469 | -
Undecaprenyl phosphate-L-Ara4FN formylase | H2O + Undecaprenyl phosphate-4-amino-4-formyl-L-arabinose => formate + Undecaprenyl phosphate-4-amino-4-deoxy-L-arabinose | cytosol | - | KAMOBLFA_01467 | -
Heptosyltransferase II (LPS core synthesis) | ADP-L-glycero-beta-D-manno-heptose(2-) + heptosyl-(KDO)2-lipid A(6-) => ADP(3-) + hydron + Heptosyl-heptosyl-kdo2-lipidA | cytosol | - | KAMOBLFA_00087 | -
LPS heptose kinase I (LPS core synthesis) | ATP(4-) + Heptosyl-heptosyl-kdo2-lipidA => ADP(3-) + hydron + Phospho-heptosyl-heptosyl-kdo2-lipidA | cytosol | - | KAMOBLFA_00079 | -
Heptosyltransferase III (LPS core synthesis) | ADP-L-glycero-beta-D-manno-heptose(2-) + Phospho-heptosyl-heptosyl-kdo2-lipidA => ADP(3-) + hydron + Heptosyl-phospho-heptosyl-heptosyl-kdo2-lipidA | cytosol | - | KAMOBLFA_00077 | -
LPS heptose kinase II (LPS core synthesis) | ATP(4-) + Heptosyl-phospho-heptosyl-heptosyl-kdo2-lipidA => ADP(3-) + hydron + Phospho-heptosyl-phospho-heptosyl-heptosyl-kdo2-lipidA | cytosol | - | GAP | -
3-deoxy-D-manno-octulosonic acid transferase III (LPS core biosynthesis) | CMP-3-deoxy-beta-D-manno-octulosonate(2-) + Phospho-heptosyl-phospho-heptosyl-heptosyl-kdo2-lipidA => cytidine 5'-monophosphate(2-) + hydron + Kdo-phospho-heptosyl-phospho-heptosyl-heptosyl-kdo2-lipidA | cytosol | - | GAP | -
Rhamnosyltransferase I (LPS core biosynthesis) | dTDP-6-deoxy-beta-L-mannose(2-) + Kdo-phospho-heptosyl-phospho-heptosyl-heptosyl-kdo2-lipidA => dTDP(3-) + hydron + Inner core oligosaccharide lipid A (E coli) | cytosol | - | GAP | -
Glucosyltransferase I (LPS core synthesis) | Inner core oligosaccharide lipid A (E coli) + UDP-alpha-D-glucose(2-) => Glucosyl-inner core oligosaccharide lipid A + hydron + UDP(3-) | cytosol | - | KAMOBLFA_00078 | -
Galactosyltransferase I (LPS core synthesis) | Glucosyl-inner core oligosaccharide lipid A + UDP-alpha-D-glucose(2-) => Galactosyl-glucosyl-inner core oligosaccharide lipid A + hydron + UDP(3-) | cytosol | - | GAP | -
Glucosyltransferase II (LPS core synthesis) | Galactosyl-glucosyl-inner core oligosaccharide lipid A + UDP-alpha-D-glucose(2-) => Glucosyl-galactosyl-glucosyl-inner core oligosaccharide lipid A + hydron + UDP(3-) | cytosol | - | GAP | -
Glucosyltransferase III (LPS core synthesis) | Glucosyl-galactosyl-glucosyl-inner core oligosaccharide lipid A + UDP-alpha-D-glucose(2-) => Glucosyl-glucosyl-galactosyl-glucosyl-inner core oligosaccharide lipid A + hydron + UDP(3-) | cytosol | - | GAP | -
Heptosyltransferase IV (LPS core synthesis) | ADP-L-glycero-beta-D-manno-heptose(2-) + Glucosyl-glucosyl-galactosyl-glucosyl-inner core oligosaccharide lipid A => ADP(3-) + Core oligosaccharide lipid A + hydron | cytosol | - | GAP | -
ATP maintenance requirement | ATP(4-) + H2O => ADP(3-) + hydron + phosphate | cytosol | - | KAMOBLFA_03940 | -
Phosphoribosylaminoimidazole synthase | ATP(4-) + 2-formamido-N(1)-(5-O-phosphonato-beta-D-ribosyl)acetamidine => ADP(3-) + 5-amino-1-(5-phospho-D-ribosyl)imidazole + 2 hydron + phosphate | cytosol | - | KAMOBLFA_01263 | -
Phosphoribosylaminoimidazole carboxylase | 5-amino-1-(5-phospho-D-ribosyl)imidazole + ATP(4-) + hydrogencarbonate => 5-carboxylatoamino-1-(5-O-phosphonato-D-ribosyl)imidazole(3-) + ADP(3-) + hydron + phosphate | cytosol | - | KAMOBLFA_03189 | -
Phospholipase A1 (phosphatidylethanolamine, n-C14:0) (periplasm) | H2O + Phosphatidylethanolamine (ditetradecanoyl, n-C14:0) => PE(0:0/14:0) + hydron + tetradecanoate | periplasm | - | KAMOBLFA_04378 | -
Phospholipase A1 (phosphatidylethanolamine, n-C16:1) (periplasm) | H2O + Phosphatidylethanolamine (dihexadec-9enoyl, n-C16:1) => 2-Acyl-sn-glycero-3-phosphoethanolamine (n-C16:1) + hydron + palmitoleate | periplasm | - | KAMOBLFA_04378 | -
Lysophospholipase L2 (2-acylglycerophosphoglycerol, n-C16:1) | 2-Acyl-sn-glycero-3-phosphoglycerol (n-C16:1) + H2O => sn-glycero-3-phosphoglycerol(1-) + hydron + palmitoleate | cytosol | - | KAMOBLFA_04374 | -
Lysophospholipase L2 (2-acylglycerophosphoglycerol, n-C18:1) | 2-Acyl-sn-glycero-3-phosphoglycerol (n-C18:1) + H2O => sn-glycero-3-phosphoglycerol(1-) + hydron + oleate | cytosol | - | KAMOBLFA_04374 | -
Lysophospholipase L2 (2-acylglycerophosphoethanolamine, n-C14:1) | 2-Acyl-sn-glycero-3-phosphoethanolamine (n-C14:1) + H2O => glycerophosphatidylethanolamine + hydron + myristoleate | cytosol | - | KAMOBLFA_04374 | -
Lysophospholipase L2 (2-acylglycerophosphoethanolamine, n-C16:1) | 2-Acyl-sn-glycero-3-phosphoethanolamine (n-C16:1) + H2O => glycerophosphatidylethanolamine + hydron + palmitoleate | cytosol | - | KAMOBLFA_04374 | -
Lysophospholipase L2 (2-acylglycerophosphoethanolamine, n-C18:1) | 2-Acyl-sn-glycero-3-phosphoethanolamine (n-C18:1) + H2O => glycerophosphatidylethanolamine + hydron + oleate | cytosol | - | KAMOBLFA_04374 | -
Lysophospholipase L2 (2-acylglycerophosphoglycerol, n-C18:0) | 2-Acyl-sn-glycero-3-phosphoglycerol (n-C18:0) + H2O => sn-glycero-3-phosphoglycerol(1-) + hydron + octadecanoate | cytosol | - | KAMOBLFA_04374 | -
Lysophospholipase L2 (2-acylglycerophosphoglycerol, n-C14:1) | 2-Acyl-sn-glycero-3-phosphoglycerol (n-C14:1) + H2O => sn-glycero-3-phosphoglycerol(1-) + hydron + myristoleate | cytosol | - | KAMOBLFA_04374 | -
Phospholipase A1 (phosphatidylethanolamine, n-C12:0) (periplasm) | H2O + Phosphatidylethanolamine (didodecanoyl, n-C12:0) => 2-Acyl-sn-glycero-3-phosphoethanolamine (n-C12:0) + dodecanoate + hydron | periplasm | - | KAMOBLFA_04378 | -
Apolipoprotein N-acyltransferase (phosphatidylethanolamine, periplasm) | Applipoprotein + 1,2-dihexadecanoyl-sn-glycero-3-phosphoethanolamine zwitterion => 2-hexadecanoyl-sn-glycero-3-phosphoethanolamine zwitterion + Lipoprotein | periplasm | - | KAMOBLFA_02104 and KAMOBLFA_03093 | -
Phospholipase A1 (phosphatidylethanolamine, n-C18:1) (periplasm) | H2O + Phosphatidylethanolamine (dioctadec-11-enoyl, n-C18:1) => 2-Acyl-sn-glycero-3-phosphoethanolamine (n-C18:1) + hydron + oleate | periplasm | - | KAMOBLFA_04378 | -
Phosphatidylglycerol phosphate phosphatase (periplasm, n-C14:0) | H2O + Phosphatidylglycerophosphate (ditetradecanoyl, n-C14:0) => Phosphatidylglycerol (ditetradecanoyl, n-C14:0) + phosphate | periplasm | - | KAMOBLFA_03289 or KAMOBLFA_02396 | -
Phospholipase A1 (phosphatidylglycerol, n-C14:0) (periplasm) | H2O + Phosphatidylglycerol (ditetradecanoyl, n-C14:0) => 2-Acyl-sn-glycero-3-phosphoglycerol (n-C14:0) + hydron + tetradecanoate | periplasm | - | KAMOBLFA_04378 | -
Phospholipase A2 (phosphatidylglycerol, n-C14:0) (periplasm) | H2O + Phosphatidylglycerol (ditetradecanoyl, n-C14:0) => 1-tetradecanoyl-sn-glycero-3-phospho-(1'-sn-glycerol)(1-) + hydron + tetradecanoate | periplasm | - | KAMOBLFA_04378 | -
Cardiolipin synthase (periplasmic, n-C14:0) | 2 Phosphatidylglycerol (ditetradecanoyl, n-C14:0) <=> Cardiolipin (tetratetradecanoyl, n-C14:0) + glycerol | periplasm | - | KAMOBLFA_02427 or KAMOBLFA_02968 | -
Cardiolipin hydrolase (periplasm, n-C14:0) | Cardiolipin (tetratetradecanoyl, n-C14:0) + H2O => hydron + 1,2-dimyrsitoylphosphatidate(2-) + Phosphatidylglycerol (ditetradecanoyl, n-C14:0) | periplasm | - | - | -
Phospholipase A2 (phosphatidate, n-C14:0) (periplasm) | H2O + 1,2-dimyrsitoylphosphatidate(2-) => 1-tetradecanoyl-sn-glycerol 3-phosphate + hydron + tetradecanoate | periplasm | - | KAMOBLFA_04378 | -
Lysophospholipase L1 (2-acylglycerophosphotidate, n-C14:0) (periplasm) | 1-tetradecanoyl-sn-glycerol 3-phosphate + H2O => sn-glycerol 3-phosphate(2-) + hydron + tetradecanoate | periplasm | - | KAMOBLFA_03210 | -
Phospholipase A1 (phosphatidate, n-C14:0) (periplasm) | H2O + 1,2-dimyrsitoylphosphatidate(2-) => 2-tetradecanoyl-sn-glycerol 3-phosphate + tetradecanoate | periplasm | - | KAMOBLFA_04378 | -
Cardiolipin synthase (periplasmic, n-C18:0) | 2 Phosphatidylglycerol (dioctadecanoyl, n-C18:0) <=> Cardiolipin (tetraoctadecanoyl, n-C18:0) + glycerol | periplasm | - | KAMOBLFA_02427 or KAMOBLFA_02968 | -
Cardiolipin hydrolase (periplasm, n-C18:0) | Cardiolipin (tetraoctadecanoyl, n-C18:0) + H2O => hydron + 1,2-dioctadecanoyl-sn-glycerol 3-phosphate + Phosphatidylglycerol (dioctadecanoyl, n-C18:0) | periplasm | - | - | -
Phosphatidate phosphatase (periplasmic, n-C18:0) | H2O + 1,2-dioctadecanoyl-sn-glycerol 3-phosphate => 1,2-dioctadecanoyl-sn-glycerol + phosphate | periplasm | - | KAMOBLFA_02396 | -
Phospholipase A2 (phosphatidate, n-C18:0) (periplasm) | H2O + 1,2-dioctadecanoyl-sn-glycerol 3-phosphate => 1-stearoyl-sn-glycero-3-phosphate(2-) + hydron + octadecanoate | periplasm | - | KAMOBLFA_04378 | -
Phospholipase A1 (phosphatidate, n-C18:0) (periplasm) | H2O + 1,2-dioctadecanoyl-sn-glycerol 3-phosphate => 2-octadecanoyl-sn-glycerol 3-phosphate + octadecanoate | periplasm | - | KAMOBLFA_04378 | -
Phospholipase A1 (phosphatidylglycerol, n-C18:0) (periplasm) | H2O + Phosphatidylglycerol (dioctadecanoyl, n-C18:0) => 2-Acyl-sn-glycero-3-phosphoglycerol (n-C18:0) + hydron + octadecanoate | periplasm | - | KAMOBLFA_04378 | -
Phospholipase A2 (phosphatidylglycerol, n-C18:0) (periplasm) | H2O + Phosphatidylglycerol (dioctadecanoyl, n-C18:0) => 1-octadecanoyl-sn-glycero-3-phospho-(1'-sn-glycerol)(1-) + hydron + octadecanoate | periplasm | - | KAMOBLFA_04378 | -
Cardiolipin synthase (periplasmic, n-C18:1) | 2 Phosphatidylglycerol (dioctadec-11-enoyl, n-C18:1) <=> Cardiolipin (tetraoctadec-11-enoyl, n-C18:1) + glycerol | periplasm | - | KAMOBLFA_02427 or KAMOBLFA_02968 | -
Cardiolipin hydrolase (periplasm, n-C18:1) | Cardiolipin (tetraoctadec-11-enoyl, n-C18:1) + H2O => hydron + 1,2-dioctadec-11-enoyl-sn-glycerol 3-phosphate + Phosphatidylglycerol (dioctadec-11-enoyl, n-C18:1) | periplasm | - | - | -
Phospholipase A1 (phosphatidate, n-C18:1) (periplasm) | H2O + 1,2-dioctadec-11-enoyl-sn-glycerol 3-phosphate => 2-octadec-11-enoyl-sn-glycerol 3-phosphate + oleate | periplasm | - | KAMOBLFA_04378 | -
Phospholipase A2 (phosphatidate, n-C18:1) (periplasm) | H2O + 1,2-dioctadec-11-enoyl-sn-glycerol 3-phosphate => 1-octadec-11-enoyl-sn-glycerol 3-phosphate + hydron + oleate | periplasm | - | KAMOBLFA_04378 | -